# Cardiolipin Biosynthesis CL(18:0/18:0/18:0/22:5(7Z,10Z,13Z,16Z,19Z)) (SMP0078225, PW079241)

Organism: Bos taurus
Category: Metabolite Pathway / Metabolic
Propagated by homology from SMP0028027

## Steps
1. NADH + Dihydroxyacetone phosphate + Hydrogen Ion => NAD + Glycerol 3-phosphate; enzyme: Glycerol-3-phosphate dehydrogenase [NAD(+)], cytoplasmic (GPD1)
2. Stearoyl-CoA + Glycerol 3-phosphate => Coenzyme A + LPA(18:0/0:0); enzyme: Dihydroxyacetone phosphate acyltransferase (GNPAT)
3. Stearoyl-CoA + LPA(18:0/0:0) => Coenzyme A + PA(18:0/18:0); enzyme: 1-acyl-sn-glycerol-3-phosphate acyltransferase delta (AGPAT4)
4. Transport: PA(18:0/18:0) [Mitochondrial Outer Membrane] => PA(18:0/18:0) [Mitochondrial Inner Membrane]
5. Cytidine triphosphate + PA(18:0/18:0) => Pyrophosphate + CDP-DG(18:0/18:0); enzyme: Phosphatidate cytidylyltransferase 2 (CDS2); EC 2.7.7.41
6. CDP-DG(18:0/18:0) + Glycerol 3-phosphate => Cytidine monophosphate + PGP(18:0/18:0); enzyme: CDP-diacylglycerol--glycerol-3-phosphate 3-phosphatidyltransferase, mitochondrial (PGS1); EC 2.7.8.5
7. Water + PGP(18:0/18:0) => PG(18:0/18:0) + Phosphate; enzyme: Protein tyrosine phosphatase, mitochondrial 1 (PTPMT1)
8. PG(18:0/18:0) + CDP-DG(18:0/22:5(7Z,10Z,13Z,16Z,19Z)) => Cytidine monophosphate + CL(18:0/18:0/18:0/22:5(7Z,10Z,13Z,16Z,19Z)); enzyme: CRLS1 protein (CRLS1)

## Linked pathways
Glycolysis via Dihydroxyacetone phosphate

## Proteins
Glycerol-3-phosphate dehydrogenase [NAD(+)], cytoplasmic (GPD1, Q5EA88); Phosphatidate cytidylyltransferase 2 (CDS2, A0JNC1); Dihydroxyacetone phosphate acyltransferase (GNPAT, A4IF87); CDP-diacylglycerol--glycerol-3-phosphate 3-phosphatidyltransferase, mitochondrial (PGS1, Q2KJ28); CRLS1 protein (CRLS1, A5PJS7); Protein tyrosine phosphatase, mitochondrial 1 (PTPMT1, Q2NKZ7); 1-acyl-sn-glycerol-3-phosphate acyltransferase delta (AGPAT4, Q5E9R2)

## Metabolites
CDP-DG(18:0/18:0); CDP-DG(18:0/22:5(7Z,10Z,13Z,16Z,19Z)); CL(18:0/18:0/18:0/22:5(7Z,10Z,13Z,16Z,19Z)); Coenzyme A; Cytidine monophosphate; Cytidine triphosphate; Dihydroxyacetone phosphate; Glycerol 3-phosphate; Hydrogen Ion; LPA(18:0/0:0); NAD; NADH; PA(18:0/18:0); PG(18:0/18:0); PGP(18:0/18:0); Phosphate; Pyrophosphate; Stearoyl-CoA; Water

## Description
Cardiolipin (CL) is an important component of the inner mitochondrial membrane where it constitutes about 20% of the total lipid composition. It is essential for the optimal function of numerous enzymes that are involved in mitochondrial energy metabolism. (Wikipedia) Cardiolipin biosynthesis occurs mainly in the mitochondria, but there also exists an alternative synthesis route for CDP-diacylglycerol that takes place in the endoplasmic reticulum. This second route may supplement this pathway. All membrane-localized enzymes are coloured dark green in the image. First, dihydroxyacetone phosphate (or glycerone phosphate) from glycolysis is used by the cytosolic enzyme glycerol-3-phosphate dehydrogenase [NAD(+)] to synthesize sn-glycerol 3-phosphate. Second, the mitochondrial outer membrane enzyme glycerol-3-phosphate acyltransferase esterifies an acyl-group to the sn-1 position of sn-glycerol 3-phosphate to form 1-acyl-sn-glycerol 3-phosphate (lysophosphatidic acid or LPA). Third, the enzyme 1-acyl-sn-glycerol-3-phosphate acyltransferase converts LPA into phosphatidic acid (PA or 1,2-diacyl-sn-glycerol 3-phosphate) by esterifying an acyl-group to the sn-2 position of the glycerol backbone. PA is then transferred to the inner mitochondrial membrane to continue cardiolipin synthesis. Fourth, magnesium-dependent phosphatidate cytidylyltransferase catalyzes the conversion of PA into CDP-diacylglycerol. Fifth, CDP-diacylglycerol--glycerol-3-phosphate 3-phosphatidyltransferase synthesizes phosphatidylglycerophosphate (PGP). Sixth, phosphatidylglycerophosphatase and protein-tyrosine phosphatase dephosphorylates PGP to form phosphatidylglycerol (PG). Last, cardiolipin synthase catalyzes the synthesis of cardiolipin by transferring a phosphatidyl group from a second CDP-diacylglycerol to PG. It requires a divalent metal cation cofactor.

## References
PMID 22409430, PMID 16305752, PMID 19393038